One subsystem of Path2Models BMID000000142443, a genome-scale metabolic model of Francisella tularensis subsp. tularensis (strain NE061598): 5 reactions and 4 genes.
The model assigns no subsystems; reactions are grouped by the KEGG pathway of their KEGG reaction, so a group may be only a fragment of its pathway. Arrows are two-way because the pipeline did not curate directions.

reaction | equation | compartment | EC | gene rule | PMID
ATP:thiamine-diphosphate phosphotransferase | Thiamin triphosphate + ADP <-> ATP + Thiamine diphosphate | intracellular | 2.7.4.15, 2.7.6.2 | NE061598_09745 | -
ATP:thiamine diphosphotransferase | H(+) + AMP + Thiamine diphosphate <-> ATP + Thiamine | intracellular | 2.7.6.2 | NE061598_09745 | -
Thiamin-triphosphate phosphohydrolase | Thiamin triphosphate + H2O <-> H(+) + Thiamine diphosphate + phosphate | intracellular | 3.6.1.28 | NE061598_09745 | -
L-cysteine:[ThiI] sulfurtransferase | L-cysteine zwitterion + [Enzyme]-cysteine <-> L-alanine zwitterion + [Enzyme]-S-sulfanylcysteine | intracellular | 2.8.1.7 | NE061598_03300 or NE061598_07095 | -
1-Deoxy-D-xylulose-5-phosphate pyruvate-lyase (carboxylating) | H(+) + pyruvate + D-glyceraldehyde 3-phosphate <-> CO(2) + 1-deoxy-D-xylulose 5-phosphate(2-) | intracellular | 2.2.1.7 | NE061598_05840 | -

Genes: NE061598_09745, NE061598_03300, NE061598_07095, NE061598_05840

Subsystem: Thiamine metabolism